One subsystem of SRR9206320.asm1 (Gibbons-Lab/2021_microbiome_course_data), a genome-scale metabolic model of an organism or community that the file does not name: 16 reactions and 10 genes.
The model file names no subsystems; reactions are grouped by the subsystem or pathway that their identifiers have in BiGG, VMH, KEGG or MetaCyc, so a group may be only a fragment of its pathway.

1. N-Acetylneuraminate pyruvate-lyase, EC 2.5.1.56
   N-Acetyl-D-mannosamine + H2O + Phosphoenolpyruvate <=> N-Acetylneuraminate + Phosphate  (cytosol)
   Genes: k141_174_5

2. Murein polymerizing transglycosylase
   2 Undecaprenyl-diphospho-N-acetylmuramoyl-(N-acetylglucosamine)-L-ala-D-glu-meso-2,6-diaminopimeloyl-D-ala-D-ala [cytosol] => 2 H+ [cytosol] + Two linked disacharide pentapeptide murein units (uncrosslinked, middle of chain) [periplasm] + 2 Undecaprenyl diphosphate [cytosol]
   Genes: k141_144_20 or k141_167_44 or k141_177_40 or k141_9_39 or (k141_144_20 and k141_177_40) or (k141_167_44 and k141_177_40)

3. Murein crosslinking transpeptidase 1A:(A2pm->D-ala) (periplasm)
   Two linked disacharide pentapeptide murein units (uncrosslinked, middle of chain) => D-Alanine + Two disacharide linked murein units, pentapeptide crosslinked tetrapeptide (A2pm->D-ala) (middle of chain)  (periplasm)
   Genes: k141_144_20 or k141_167_44 or k141_175_22 or k141_177_44 or (k141_144_20 and k141_175_22) or (k141_167_44 and k141_175_22)

4. Murein D,D-carboxypeptidase (murein5px4p) (periplasm), EC 3.4.16.4
   H2O + Two disacharide linked murein units, pentapeptide crosslinked tetrapeptide (A2pm->D-ala) (middle of chain) => D-Alanine + Two disacharide linked murein units, tetrapeptide corsslinked tetrapeptide (A2pm->D-ala) (middle of chain)  (periplasm)
   Genes: k141_240_17 or k141_40_26

5. Murein L,D-carboxypeptidase (murein5px4p) (periplasm), EC 3.4.17.13
   H2O + Two disacharide linked murein units, pentapeptide crosslinked tetrapeptide (A2pm->D-ala) (middle of chain) => D-Alanyl-D-alanine + Two disacharide linked murein units, tripeptide crosslinked tetrapeptide (A2pm->D-ala) (middle of chain)  (periplasm)
   Genes: k141_224_7

6. Murein crosslinking transpeptidase 1B:(A2pm->A2pm) (periplasm)
   Two linked disacharide pentapeptide murein units (uncrosslinked, middle of chain) => D-Alanyl-D-alanine + Two disacharide linked murein units, pentapeptide corsslinked tripeptide (A2pm->A2pm) (middle of chain)  (periplasm)
   Genes: k141_144_20 or k141_167_44 or k141_175_22 or k141_224_7

7. Murein L,D-carboxypeptidase (murein5px3p) (periplasm), EC 3.4.17.13
   H2O + Two disacharide linked murein units, pentapeptide corsslinked tripeptide (A2pm->A2pm) (middle of chain) => D-Alanyl-D-alanine + Two disacharide linked murein units, tripeptide crosslinked tripeptide (A2pm->A2pm) (middle of chain)  (periplasm)
   Genes: k141_224_7

8. Murein D,D-carboxypeptidase (murein5p5p) (periplasm), EC 3.4.16.4
   H2O + Two linked disacharide pentapeptide murein units (uncrosslinked, middle of chain) => D-Alanine + Two linked disacharide pentapeptide and tetrapeptide murein units (uncrosslinked, middle of chain)  (periplasm)
   Genes: k141_240_17 or k141_40_26

9. Murein D,D-carboxypeptidase (murein5p4p) (periplasm), EC 3.4.16.4
   H2O + Two linked disacharide pentapeptide and tetrapeptide murein units (uncrosslinked, middle of chain) => D-Alanine + Two linked disacharide tetrapeptide murein units (uncrosslinked, middle of chain)  (periplasm)
   Genes: k141_240_17 or k141_40_26

10. Murein L,D-carboxypeptidase (murein4p4p) (periplasm), EC 3.4.17.13
   H2O + Two linked disacharide tetrapeptide murein units (uncrosslinked, middle of chain) => D-Alanine + Two linked disacharide tetrapeptide and tripeptide murein units (uncrosslinked, middle of chain)  (periplasm)
   Genes: k141_224_7

11. Murein L,D-carboxypeptidase (murein4p3p) (periplasm), EC 3.4.17.13
   H2O + Two linked disacharide tetrapeptide and tripeptide murein units (uncrosslinked, middle of chain) => D-Alanine + Two linked disacharide tripeptide murein units (uncrosslinked, middle of chain)  (periplasm)
   Genes: k141_224_7

12. Murein L,D-carboxypeptidase (murein5p5p) (periplasm), EC 3.4.17.13
   H2O + Two linked disacharide pentapeptide murein units (uncrosslinked, middle of chain) => D-Alanyl-D-alanine + Two linked disacharide pentapeptide and tripeptide murein units (uncrosslinked, middle of chain)  (periplasm)
   Genes: k141_224_7

13. Murein D,D-carboxypeptidase (murein5p3p) (periplasm), EC 3.4.16.4
   H2O + Two linked disacharide pentapeptide and tripeptide murein units (uncrosslinked, middle of chain) => D-Alanine + Two linked disacharide tetrapeptide and tripeptide murein units (uncrosslinked, middle of chain)  (periplasm)
   Genes: k141_240_17 or k141_40_26

14. Murein polymerizing transglycosylase 2 (three linked units)
   Two linked disacharide pentapeptide murein units (uncrosslinked, middle of chain) [periplasm] + Undecaprenyl-diphospho-N-acetylmuramoyl-(N-acetylglucosamine)-L-ala-D-glu-meso-2,6-diaminopimeloyl-D-ala-D-ala [cytosol] => H+ [cytosol] + Three linked disacharide pentapeptide murein units (uncrosslinked, middle of chain) [periplasm] + Undecaprenyl diphosphate [cytosol]
   Genes: k141_144_20 or k141_167_44 or k141_177_40 or (k141_144_20 and k141_177_40) or (k141_167_44 and k141_177_40)

15. Murein crosslinking transpeptidase 1A:(A2pm->D-ala) (periplasm)
   Three linked disacharide pentapeptide murein units (uncrosslinked, middle of chain) => 2 D-Alanine + Three disacharide linked murein units (pentapeptide crosslinked tetrapeptide (A2pm->D-ala) tetrapeptide corsslinked tetrapeptide (A2pm->D-ala)) (middle of chain)  (periplasm)
   Genes: k141_144_20 or k141_167_44 or k141_175_22 or k141_177_44 or (k141_144_20 and k141_175_22) or (k141_167_44 and k141_175_22)

16. Murein D,D-carboxypeptidase (murein5px4px4p) (periplasm), EC 3.4.16.4
   H2O + Three disacharide linked murein units (pentapeptide crosslinked tetrapeptide (A2pm->D-ala) tetrapeptide corsslinked tetrapeptide (A2pm->D-ala)) (middle of chain) => D-Alanine + Three disacharide linked murein units (tetrapeptide crosslinked tetrapeptide (A2pm->D-ala) & tetrapeptide corsslinked tetrapeptide (A2pm->D-ala)) (middle of chain)  (periplasm)
   Genes: k141_240_17 or k141_40_26

Subsystem: Murein Biosynthesis